One subsystem of FNEF8-bin_6_1_model_KBase_model (celawson87/reverseEcology), a genome-scale metabolic model of an organism or community that the file does not name: 22 reactions and 20 genes.
The model file names no subsystems; reactions are grouped by the subsystem or pathway that their identifiers have in BiGG, VMH, KEGG or MetaCyc, so a group may be only a fragment of its pathway.

- H2O + H+ + Creatinine ⇌ NH3 + N-Methylhydantoin in the cytosol_0. Creatinine iminohydrolase (EC 3.5.4.1, 3.5.4.21), encoded by FNEF8-bin_6.genome.CDS.4623.
- NH3 + 2,5-Dioxopentanoate → H2O + H+ + 1-Pyrroline-4-hydroxy-2-carboxylate in the cytosol_0. 1-Pyrroline-4-hydroxy-2-carboxylate aminohydrolase (decyclizing) (EC 3.5.4.22), encoded by FNEF8-bin_6.genome.CDS.4624.
- H2O + NADP + gamma-glutamyl-gamma-butyraldehyde → NADPH + 2 H+ + gamma-Glutamyl-GABA in the cytosol_0. gamma-glutamyl-gamma aminobutyric acid dehydrogenase (EC 1.2.1.-), encoded by FNEF8-bin_6.genome.CDS.4235.
- 2-Oxoglutarate + N-Acetylornithine ⇌ L-Glutamate + 2-Acetamido-5-oxopentanoate in the cytosol_0. N2-Acetyl-L-ornithine:2-oxoglutarate aminotransferase (EC 2.6.1.11), encoded by FNEF8-bin_6.genome.CDS.3314.
- ATP + L-Glutamate ⇌ ADP + L-Glutamyl 5-phosphate in the cytosol_0. ATP:L-glutamate 5-phosphotransferase (EC 2.7.2.11), encoded by FNEF8-bin_6.genome.CDS.2573.
- NADPH + H+ + L-Glutamyl 5-phosphate → NADP + Phosphate + L-Glutamate5-semialdehyde in the cytosol_0. L glutamate 5 semialdehyde NADP 5 oxidoreductase phosphorylating (EC 1.2.1.41), encoded by FNEF8-bin_6.genome.CDS.4592.
- L-Glutamate5-semialdehyde → H2O + H+ + 1-Pyrroline-5-carboxylate in the cytosol_0. L-glutamate 5-semialdehyde dehydratase (spontaneous), encoded by unknown gene.
- NADP + L-Proline ⇌ NADPH + 2 H+ + 1-Pyrroline-5-carboxylate in the cytosol_0. L-Proline:NADP+ 5-oxidoreductase (EC 1.5.1.2), encoded by FNEF8-bin_6.genome.CDS.3372.
- NAD + L-Proline ⇌ NADH + 2 H+ + 1-Pyrroline-5-carboxylate in the cytosol_0. L-Proline:NAD+ 5-oxidoreductase (EC 1.5.1.2), encoded by FNEF8-bin_6.genome.CDS.3372.
- Acetyl-CoA + L-Glutamate → CoA + H+ + N-Acetyl-L-glutamate in the cytosol_0. Acetyl-CoA:L-glutamate N-acetyltransferase (EC 2.3.1.1), encoded by FNEF8-bin_6.genome.CDS.4286 or FNEF8-bin_6.genome.CDS.2590.
- L-Glutamate + N-Acetylornithine ⇌ Ornithine + N-Acetyl-L-glutamate in the cytosol_0. N2-Acetyl-L-ornithine:L-glutamate N-acetyltransferase (EC 2.3.1.35), encoded by FNEF8-bin_6.genome.CDS.2590.
- Ornithine + H+ → CO2 + Putrescine in the cytosol_0. L ornithine carboxy lyase putrescine forming (EC 4.1.1.17), encoded by ((FNEF8-bin_6.genome.CDS.3996)) or ((FNEF8-bin_6.genome.CDS.2722)).
- L-Arginine + GABA ⇌ Ornithine + 4-Guanidinobutanoate in the cytosol_0. L Arginine 4 aminobutanoate amidinotransferase (EC 2.1.4.1), encoded by FNEF8-bin_6.genome.CDS.4289 or FNEF8-bin_6.genome.CDS.4683.
- Ornithine + Carbamoylphosphate → Phosphate + H+ + Citrulline in the cytosol_0. Carbamoyl-phosphate:L-ornithine carbamoyltransferase (EC 2.1.3.3), encoded by FNEF8-bin_6.genome.CDS.3341.
- ATP + N-Acetyl-L-glutamate ⇌ ADP + n-acetylglutamyl-phosphate in the cytosol_0. ATP:N-acetyl-L-glutamate 5-phosphotransferase (EC 2.7.2.8), encoded by ((FNEF8-bin_6.genome.CDS.2985)) or ((FNEF8-bin_6.genome.CDS.2985)).
- NADPH + H+ + n-acetylglutamyl-phosphate → NADP + Phosphate + 2-Acetamido-5-oxopentanoate in the cytosol_0. N acetyl L glutamate 5 semialdehyde NADP 5 oxidoreductase phosphrylating (EC 1.2.1.38), encoded by FNEF8-bin_6.genome.CDS.2828.
- L-Arginine + H+ → CO2 + Agmatine in the cytosol_0. L arginine carboxy lyase agmatine forming (EC 4.1.1.19), encoded by FNEF8-bin_6.genome.CDS.3996.
- Carbamoylphosphate + N-Acetylornithine → Phosphate + H+ + N-Acetyl-L-citrulline in the cytosol_0. carbamoyl-phosphate:N2-acetyl-L-ornithine carbamoyltransferase (EC 2.1.3.9), encoded by FNEF8-bin_6.genome.CDS.4584.
- H2O + NADP + 4-Aminobutanal → NADPH + 2 H+ + GABA in the cytosol_0. 4-Aminobutyraldehyde:NAD+ oxidoreductase (EC 1.2.1.3), encoded by FNEF8-bin_6.genome.CDS.2592 or FNEF8-bin_6.genome.CDS.4018.
- H2O + NAD + 4-Aminobutanal → NADH + 2 H+ + GABA in the cytosol_0. 4-aminobutanal:NAD+ 1-oxidoreductase (EC 1.2.1.-, 1.2.1.19, 1.2.1.3), encoded by ((FNEF8-bin_6.genome.CDS.2592 or FNEF8-bin_6.genome.CDS.4018)) or ((FNEF8-bin_6.genome.CDS.4235)).
- H2O + NAD + gamma-glutamyl-gamma-butyraldehyde → NADH + 2 H+ + gamma-Glutamyl-GABA in the cytosol_0. rxn05126 (EC 1.2.1.-), encoded by FNEF8-bin_6.genome.CDS.4235.
- H2O + 3 H+ + Allophanate → 2 CO2 + 2 NH3 in the cytosol_0. Urea-1-carboxylate amidohydrolase (EC 3.5.1.54), encoded by FNEF8-bin_6.genome.CDS.3846.

Subsystem: Arginine and proline metabolism